1496.3077.PATRIC.KEGGprot.bhi (csbl/cdifficile_diet_interactions): Peptidoglycan biosynthesis
Organism: an organism or community that the file does not name
8 reactions and 9 genes.
The model file names no subsystems; reactions are grouped by the subsystem or pathway that their identifiers have in BiGG, VMH, KEGG or MetaCyc, so a group may be only a fragment of its pathway.
Identifiers like dsf:UWK_01734 are KEGG genes, often of other species, which seem to stand in for this genome's matching genes.

1. Udp-N-Acetylmuramoyl-L-Alanyl-D-Glutamyl-L-Lysine:Alanyl-D-Alanine Ligase (Adp-Forming) (rxn03140_c), EC 6.3.2.10
   UDP-N-acetylmuramoyl-L-alanyl-D-glutamyl-L-lysine + ATP + Ala-Ala <-> UDP-N-acetylmuramoyl-L-alanyl-D-glutamyl-L-lysyl-D-alanyl-D-alanine + ADP + Phosphate + H+  (cytosol)
   Genes: dsf:UWK_01734 or cdf:CD630_26550 or thu:AC731_011185 or halk:CUU95_12670

2. Undecaprenyl-diphosphate phosphohydrolase (rxn03901_c), EC 3.6.1.27
   Bactoprenyl diphosphate + H2O -> Phosphate + 2 H+ + Undecaprenylphosphate  (cytosol)
   Genes: cdf:CD630_13320 or pdc:CDIF630_03270

3. Udpmurac(Oyl-L-Ala-D-Gamma-Glu-L-Lys-D-Ala-D-Ala):Undecaprenyl-Phosphate Phospho-N-Acetylmuramoyl-Pentapeptide-Transferase (rxn03903_c), EC 2.7.8.13
   UDPMurAc(oyl-L-Ala-D-gamma-Glu-L-Lys-D-Ala-D-Ala) + Undecaprenylphosphate <-> MurAc(oyl-L-Ala-D-gamma-Glu-L-Lys-D-Ala-D-Ala)-diphospho- undecaprenol + UMP  (cytosol)
   Genes: pdc:CDIF630_02908

4. Udp-N-Acetylmuramoyl-L-Alanyl-Gamma-D-Glutamyl-Meso-2,6-Diaminopimeloyl-D-Alanyl-D-Alanine:Undecaprenyl-Phosphate Phospho-N-Acetylmuramoyl-Pentapeptide-Transferase (rxn03904_c), EC 2.7.8.13
   Undecaprenylphosphate + UDP-N-acetylmuramoyl-L-alanyl-D-glutamyl-6-carboxy-L-lysyl-D-alanyl- D-alanine <-> UMP + Undecaprenyl-diphospho-N-acetylmuramoyl-L-alanyl-D-glutamyl-meso-2-6-diaminopimeloyl-D-alanyl-D-alanine  (cytosol)
   Genes: pdc:CDIF630_02908

5. Udp-N-Acetyl-D-Glucosamine:Undecaprenyl-Diphospho-N-Acetylmuramoyl-L-Alanyl-Gamma-D-Glutamyl-Meso-2,6-Diaminopimeloyl-D-Alanyl-D-Alanine 4-Beta-N-Acetylglucosaminlytransferase (rxn03408_c), EC 2.4.1.227
   Undecaprenyl-diphospho-N-acetylmuramoyl-L-alanyl-D-glutamyl-meso-2-6-diaminopimeloyl-D-alanyl-D-alanine + UDP-N-acetylglucosamine <-> Undecaprenyl-diphospho-N-acetylmuramoyl--N-acetylglucosamine-L-ala-D-glu-meso-2-6-diaminopimeloyl-D-ala-D-ala + UDP  (cytosol)
   Genes: pdc:CDIF630_02905 or lxy:O159_16300

6. Udp-N-Acetyl-D-Glucosamine:N-Acetyl-Alpha-D-Muramyl(Oyl-L-Ala-Gamma-D-Glu-L-Lys-D-Ala-D-Ala)-Diphosphoundecaprenol 4-Beta-N-Acetylglucosaminlytransferase (rxn03933_c), EC 2.4.1.227
   MurAc(oyl-L-Ala-D-gamma-Glu-L-Lys-D-Ala-D-Ala)-diphospho- undecaprenol + UDP-N-acetylglucosamine <-> Undecaprenyl-diphospho-N-acetylmuramoyl-(N-acetylglucosamine)-L-alanyl-gamma-D-glutamyl-L-lysyl-D-alanyl-D-alanine + UDP  (cytosol)
   Genes: pdc:CDIF630_02905 or lxy:O159_16300

7. UDP-N-acetylmuramoyl-L-alanyl-D-glutamate:L-lysine ligase (rxn02010_c), EC 6.3.2.7
   ATP + L-Lysine + UDP-N-acetylmuramoyl-L-alanyl-D-glutamate -> UDP-N-acetylmuramoyl-L-alanyl-gamma-D-glutamyl-L-lysine + ADP + Phosphate + H+  (cytosol)

8. UDP-N-acetylmuramoyl-L-alanyl-D-glutamyl-L-lysine:alanyl-D-alanine (rxn03141_c), EC 6.3.2.10
   ATP + Ala-Ala + UDP-N-acetylmuramoyl-L-alanyl-gamma-D-glutamyl-L-lysine -> UDPMurAc(oyl-L-Ala-D-gamma-Glu-L-Lys-D-Ala-D-Ala) + ADP + Phosphate + H+  (cytosol)

Genes: dsf:UWK_01734, cdf:CD630_26550, thu:AC731_011185, halk:CUU95_12670, pdc:CDIF630_02905, lxy:O159_16300, cdf:CD630_13320, pdc:CDIF630_03270, pdc:CDIF630_02908